Redox Metabolism in an organism or community that the file does not name
Subsystem of SRR9206475.asm1 (Gibbons-Lab/2021_microbiome_course_data), a genome-scale metabolic model of an organism or community that the file does not name. It holds 5 reactions and 5 genes.
The model file names no subsystems; reactions are grouped by the subsystem or pathway that their identifiers have in BiGG, VMH, KEGG or MetaCyc, so a group may be only a fragment of its pathway.

reaction | equation | compartment | EC | gene rule | PMID
ALDD1: Aldehyde dehydrogenase  formaldehyde  NAD | Formaldehyde + H2O + NAD+ → Formate + 2 H+ + NADH | cytosol | 1.2.1.46 | k141_141_18 or k141_605_11 | -
CYTBD2 | 2 H+ [cytosol] + Menaquinol 8 [cytosol] + 0.5 O2 [cytosol] → H2O [cytosol] + 2 H+ [extracellular space] + Menaquinone 8 [cytosol] | several | - | k141_873_34 | -
NMO: Nitronate Monooxygenase | Ethanolamine + Reduced FMN + O2 → Acetaldehyde + FMN C17H19N4O9P + Nitrite + 6 H+ | cytosol | - | k141_798_25 | -
CMCBTFL | Carboxymycobactin T (R=8 carbon, final carbon is carboxyl group) [cytosol] + Iron (Fe3+) [extracellular space] → Iron(III) chelated carboxymycobactin T (R=8 carbon, final carbon is carboxyl group) [cytosol] | several | - | k141_266_108 | -
CMCBTFU | Iron(III) chelated carboxymycobactin T (R=8 carbon, final carbon is carboxyl group) → Carboxymycobactin T (R=8 carbon, final carbon is carboxyl group) + Iron (Fe3+) + H+ | cytosol | - | k141_266_108 | -

Genes: k141_141_18, k141_605_11, k141_266_108, k141_873_34, k141_798_25